EMBL GEMs Mobiluncus curtisii ATCC 43063: Transport, Outer Membrane Porin
Organism: Mobiluncus curtisii ATCC 43063
26 reactions.
The model file names no subsystems; reactions are grouped by the subsystem or pathway that their identifiers have in BiGG, VMH, KEGG or MetaCyc, so a group may be only a fragment of its pathway.

- 5-Dehydro-D-gluconate [extracellular space] <-> 5-Dehydro-D-gluconate [periplasm]. 5-Dehydro-D-gluconate transport via diffusion (extracellular to periplasm), no gene assigned.
- Adenine [extracellular space] <-> Adenine [periplasm]. Adenine transport via diffusion (extracellular to periplasm), no gene assigned.
- N-Acetyl-D-glucosamine(anhydrous)N-Acetylmuramic acid [extracellular space] <-> N-Acetyl-D-glucosamine(anhydrous)N-Acetylmuramic acid [periplasm]. GlcNAc-anhMurNAc transport via diffusion (extracellular to periplasm), no gene assigned.
- Co2+ [extracellular space] <-> Co2+ [periplasm]. Cobalt (Co+2) transport via diffusion (extracellular to periplasm), no gene assigned.
- L-Cysteine [extracellular space] <-> L-Cysteine [periplasm]. L-cysteine transport via diffusion (extracellular to periplasm), no gene assigned.
- D-Alanine [extracellular space] <-> D-Alanine [periplasm]. D-Alanine transport via diffusion (extracellular to periplasm), no gene assigned.
- Decanoate (n-C10:0) [extracellular space] <-> Decanoate (n-C10:0) [periplasm]. Decanoate transport via diffusion (extracellular to periplasm), no gene assigned.
- Formaldehyde [extracellular space] <-> Formaldehyde [periplasm]. Formaldehyde transport via diffusion (extracellular to periplasm), no gene assigned.
- Fe2+ [extracellular space] <-> Fe2+ [periplasm]. Iron (II) transport via diffusion (extracellular to periplasm), no gene assigned.
- D-Gluconate [extracellular space] <-> D-Gluconate [periplasm]. D-gluconate transport via diffusion (extracellular to periplasm), no gene assigned.
- Glycine betaine [extracellular space] <-> Glycine betaine [periplasm]. Glycine betaine transport via diffusion (extracellular to periplasm), no gene assigned.
- H2O [extracellular space] <-> H2O [periplasm]. H2O transport via diffusion (extracellular to periplasm), spontaneous (no gene).
- H2 [extracellular space] <-> H2 [periplasm]. Hydrogen transport via diffusion (extracellular to periplasm), no gene assigned.
- Hexanoate (n-C6:0) [extracellular space] <-> Hexanoate (n-C6:0) [periplasm]. Hexanoate transport via diffusion (extracellular to periplasm), no gene assigned.
- L-Idonate [extracellular space] <-> L-Idonate [periplasm]. L-idonate transport via diffusion (extracellular to periplasm), no gene assigned.
- L-Isoleucine [extracellular space] <-> L-Isoleucine [periplasm]. L-isoleucine transport via diffusion (extracellular to periplasm), no gene assigned.
- Potassium [extracellular space] <-> Potassium [periplasm]. Potassium transport via diffusion (extracellular to periplasm), no gene assigned.
- Melibiose [extracellular space] <-> Melibiose [periplasm]. Melibiose transport via diffusion (extracellular to periplasm), no gene assigned.
- Ammonium [extracellular space] <-> Ammonium [periplasm]. Ammonia transport via diffusion (extracellular to periplasm), spontaneous (no gene).
- Nitrate [extracellular space] <-> Nitrate [periplasm]. Nitrate transport via diffusion (extracellular to periplasm), no gene assigned.
- Octanoate (n-C8:0) [extracellular space] <-> Octanoate (n-C8:0) [periplasm]. Octanoate transport via diffusion (extracellular to periplasm), no gene assigned.
- L-Proline [extracellular space] <-> L-Proline [periplasm]. L-proline transport via diffusion (extracellular to periplasm), no gene assigned.
- D-tartrate [extracellular space] <-> D-tartrate [periplasm]. D-tartrate transport via diffusion (extracellular to periplasm), no gene assigned.
- Uracil [extracellular space] <-> Uracil [periplasm]. Uracil transport via diffusion (extracellular to periplasm), no gene assigned.
- L-Valine [extracellular space] <-> L-Valine [periplasm]. L-valine transport via diffusion (extracellular to periplasm), no gene assigned.
- L-Xylulose [extracellular space] <-> L-Xylulose [periplasm]. L-xylulose transport via diffusion (extracellular to periplasm), no gene assigned.